Published model iCA1273: Fatty acid oxidation
Organism: an organism that the file does not name
1 reaction and 1 gene.
The model file names no subsystems; reactions are grouped by the subsystem or pathway that their identifiers have in BiGG, VMH, KEGG or MetaCyc, so a group may be only a fragment of its pathway.

reaction | equation | compartment | EC | gene rule | PMID
HDCOAI: hexadecenoyl coa cis trans isomerization | Hexadecenoyl CoA n C16 1CoA -> trans Hexadec 2 enoyl CoA | cytosol | - | ECW_m4146 | -